pectin degradation II in an organism or community that the file does not name
Subsystem of akk_GCF_018847015.1 (Zhangjyfree/fast-mic-manuscript), a genome-scale metabolic model of an organism or community that the file does not name. It holds 4 reactions and 1 gene.

1. D-glucuronate aldose-ketose-isomerase, EC 5.3.1.12
   Glucuronate <=> D-Fructuronate  (cytosol)
   Genes: NZ_CP072018_1_1978
   KEGG R01482; MetaNetX MNXR100468

2. D-glucuronate aldose-ketose-isomerase, EC 5.3.1.12
   beta-D-Glucuronic acid <=> D-Fructuronate  (cytosol)
   Genes: NZ_CP072018_1_1978

3. D-Galacturonate aldose-ketose-isomerase, EC 5.3.1.12
   D-Galacturonate <=> D-Tagaturonate  (cytosol)
   Genes: NZ_CP072018_1_1978
   KEGG R01983; MetaNetX MNXR100469

4. D-Galacturonate aldose-ketose-isomerase, EC 5.3.1.12
   galacturonate <=> D-Tagaturonate  (cytosol)
   Genes: NZ_CP072018_1_1978